One subsystem of AGORA2 Streptococcus agalactiae CCUG 49086, a genome-scale metabolic model of Streptococcus agalactiae CCUG 49086, version 2.01: 11 reactions and 11 genes.

1. adenylsuccinate lyase, EC 4.3.2.2
   N6-(1,2-Dicarboxyethyl)-AMP <=> AMP + Fumarate  (cytosol)
   Genes: (SAG0078_RS116295 or WP_000625675.1) or (SAG0078_RS116295 or WP_000625675.1)

2. adenylosuccinate lyase, EC 4.3.2.2
   (S)-2-[5-Amino-1-(5-phospho-D-ribosyl)imidazole-4-carboxamido]succinate <=> 5-Amino-1-(5-Phospho-D-ribosyl)imidazole-4-carboxamide + Fumarate  (cytosol)
   Genes: (SAG0078_RS116295 or WP_000625675.1) or (SAG0078_RS116295 or WP_000625675.1)

3. Phosphoribosylaminoimidazolecarboxamide Formyltransferase, EC 2.1.2.3
   10-Formyltetrahydrofolate + 5-Amino-1-(5-Phospho-D-ribosyl)imidazole-4-carboxamide <=> 5-Formamido-1-(5-phospho-D-ribosyl)imidazole-4-carboxamide + 5,6,7,8-Tetrahydrofolate  (cytosol)
   Genes: 1105270.3.1042_12.peg

4. IMP Cyclohydrolase, EC 2.1.2.3, 3.5.4.10
   H2O + IMP <=> 5-Formamido-1-(5-phospho-D-ribosyl)imidazole-4-carboxamide  (cytosol)
   Genes: 1105270.3.1042_12.peg

5. Glutamine Phosphoribosyldiphosphate Amidotransferase, EC 2.4.2.14
   L-glutamine + H2O + 5-Phospho-alpha-D-ribose 1-diphosphate => L-glutamate + Diphosphate + 5-Phospho-beta-D-ribosylamine  (cytosol)
   Genes: 1105270.3.1046.peg

6. phosphoribosylglycinamide synthetase, EC 6.3.4.13
   ATP + Glycine + 5-Phospho-beta-D-ribosylamine => ADP + N1-(5-Phospho-D-ribosyl)glycinamide + H+ + phosphate  (cytosol)
   Genes: 1105270.3.1029.peg

7. phosphoribosylglycinamide formyltransferase, irreversible, EC 2.1.2.2
   10-Formyltetrahydrofolate + N1-(5-Phospho-D-ribosyl)glycinamide => N2-Formyl-N1-(5-phospho-D-ribosyl)glycinamide + H+ + 5,6,7,8-Tetrahydrofolate  (cytosol)
   Genes: 1105270.3.1044_3.peg

8. Phosphoribosylformylglycinamidine Synthase, EC 6.3.5.3
   ATP + N2-Formyl-N1-(5-phospho-D-ribosyl)glycinamide + L-glutamine + H2O => ADP + 2-(Formamido)-N1-(5-phospho-D-ribosyl)acetamidine + L-glutamate + H+ + phosphate  (cytosol)
   Genes: 1105270.3.1047_5_6.peg or 1105270.3.1047_5_6.peg

9. phosphoribosylaminoimidazole synthase, EC 6.3.3.1
   ATP + 2-(Formamido)-N1-(5-phospho-D-ribosyl)acetamidine => ADP + 5-amino-1-(5-phospho-D-ribosyl)imidazole + 2 H+ + phosphate  (cytosol)
   Genes: 1105270.3.1045_8.peg

10. Phosphoribosylaminoimidazole carboxylase, EC 4.1.1.21
   5-amino-1-(5-phospho-D-ribosyl)imidazole + ATP + Bicarbonate => 5-amino-1-(5-phospho-D-ribosyl)imidazole-4-carboxylate + ADP + H+ + phosphate  (cytosol)
   Genes: 1105270.3.1027_9.peg or 1105270.3.1028_22.peg

11. phosphoribosylaminoimidazolesuccinocarboxamide synthase, EC 6.3.2.6
   5-amino-1-(5-phospho-D-ribosyl)imidazole-4-carboxylate + L-aspartate + ATP => (S)-2-[5-Amino-1-(5-phospho-D-ribosyl)imidazole-4-carboxamido]succinate + ADP + H+ + phosphate  (cytosol)
   Genes: 1105270.3.1049_10.peg

Genes: SAG0078_RS116295, WP_000625675.1, 1105270.3.1042_12.peg, 1105270.3.1027_9.peg, 1105270.3.1028_22.peg, 1105270.3.1044_3.peg, 1105270.3.1046.peg, 1105270.3.1029.peg, 1105270.3.1045_8.peg, 1105270.3.1049_10.peg, 1105270.3.1047_5_6.peg

Subsystem: Purine synthesis